Exchange/demand reactions in Homo sapiens
Subsystem of blankName (saracardoso/Metabolic_Models), a genome-scale metabolic model of Homo sapiens. It holds 1497 reactions.

1. Transport of Myo-Inositol 1-Phosphate, Proton Symport (MAR10389)
   H+ [extracellular] + inositol-1-phosphate [extracellular] → H+ [cytosol] + inositol-1-phosphate [cytosol]
   Evidence: PMID 8145081 Closed in the default model.

Boundary reactions, extracellular, closed by default: benzo[a]pyrene; naphthalene; aflatoxin B1; trichloroethene; bromobenzene; 7,12-dimethylbenz[a]anthracene; 4-(n-nitrosomethylamino)-1-(3-pyridyl)-1-butanone; 1-nitronaphthalene; 1,1-dichloroethylene; 1,2-dibromoethane; chylomicron; SMCFA-blood-pool; heptylic acid; nonanoic acid; undecylic acid; NEFA blood pool in; VLDL; HDL; LDL; chylomicron remnant; VLDL remnant; HDL remnant; NEFA blood pool out; phospholipids extracellular pool; PNP; thiamin-P; thiamin-PPP; dihydroneopterin; biocytin; heparan sulfate proteoglycan; keratan sulfate I, degradation product 1; hyaluronan biosynthesis, precursor 1; n2m2nmasn; LPL; ADP-ribose; gamma-tocotrienol; chitin-component; 1-organyl-2-lyso-sn-glycero-3-phosphocholine; 10-formyl-THF; 10-formyl-THF-glu(5); 10-formyl-THF-glu(6); 10-formyl-THF-glu(7); fatty acid pool; (24R)-24,25-dihydroxycalciol; 4-nitrocatechol; 4-hydroxy-tolbutamide; 4-nitrophenyl-sulfate; 5alpha-dihydrotestosterone-glucuronide; 5alpha-dihydrotestosterone-sulfate; pentaglutamyl-folate(THF); 6beta-hydroxytestosterone; hexaglutamyl-folate(THF); heptaglutamyl-folate(THF); type III A glycolipid; type IIIAb; N-acetylglucosamine; acetylcholine; sialyl(1,3)-sialyl(2,6)-galactosylgloboside; sialyl(2,3)-sialyl(2,6)-galactosylgloboside; VI3NeuAc-nLc6Cer; 1-alkyl-2-lysoglycerol-3-phosphocholine; alpha-pinene-oxide; (+)-alpha-pinene; bilirubin-monoglucuronoside; CMP; coumarin; digalactosylceramidesulfate; deoxyinosine; 2,6-dimethylheptanoyl-carnitine; aflatoxin B1-exo-8,9-epoxide; ebastine; hydroxylated-ebastine; 16-glucuronide-estriol; estrone-glucuronide; III3Fuc-nLc6Cer; glycolipid; fucacgalfucgalacglcgalgluside heparan sulfate; IV3NeuAc,III3Fuc-nLc4Cer; IV3Neu5Ac,III4Fuc-Lc4Cer; fucfuc132galacglcgal14acglcgalgluside heparan sulfate; fucfucfucgalacglcgal14acglcgalgluside heparan sulfate; lacto-N-fucopentaosyl-III-ceramide; fucgalfucgalacglcgalgluside heparan sulfate; fucosyl-galactosylgloboside; 6-deoxy-L-galactose; gal-glcnac-gal-globoside; galfuc12gal14acglcgalgluside heparan sulfate; galfucgalacglcgal14acglcgalgluside heparan sulfate; galgalfucfucgalacglcgalacglcgal14acglcgalgluside heparan sulfate; galgalgalthcrm heparan sulfate; (5-L-glutamyl)-L-amino acid; GD1c; GP1c; GP1calpha; GQ1b; guanine; 4-hydroxy-17beta-estradiol; umbelliferone; 6-hydroxypaclitaxel; IDP; maltotriose; 3-mercaptolactate-cysteine-disulfide; nifedipine; hydroxy-nifedipine; hydroxide; (1R,2S)-naphthalene 1,2-oxide; [protein]-L-lysine; perillyl alcohol; sphingosylphosphorylcholine; starch structure 1; starch structure 2; D-tagatose; paclitaxel; thymine; tolbutamide; trehalose; 3,5,3-triiodothyronine-4-sulfate; testosterone glucuronide; testosterone sulfate; tyramine-O-sulfate; UTP; 12-hydroxydodecanoic acid; 14-hydroxytetradecanoic acid; 16-hydroxyhexadecanoic acid; 19-hydroxytestosterone; maltodecaose; phenylacetylglycine; itaconate; hyodeoxycholate; glycodeoxycholate; 4-nitrophenyl-phosphate; 5-L-gamma-glutamyl; G00086; N-acetyl-D-mannosamine; spermine dialdehyde; G00040; G00079; G00082; G00083; dgpi_prot heparan sulfate; dem2emgacpail_prot heparan sulfate; glcnac-alpha-1,4-core 2; eumelanin; core 5; core 7; core 8; mem2emgacpail_prot heparan sulfate; 4-hydroxyretinoic acid; albumin; Fatty Acid 9-Cis-Retinol.

Boundary reactions, extracellular, closed by default: ceramide-1P pool; (4Z,7Z,10Z,13Z,16Z)-DPA; Ley Glycolipid; Leb Glycolipid; glycogenin G4G7; Glycogen, Structure 4 (Glycogenin-1,6-{2[1,4-Glc], [1,4-Glc]}); Glycogen, Structure 5 (Glycogenin-2[1,4-Glc]); (6Z,9Z)-octadecadienoic acid; PE-LD pool; (6Z,9Z,12Z,15Z,18Z,21Z)-THA; (6Z,9Z,12Z,15Z,18Z)-TPA; cholest-5-ene-3beta,7alpha,24(S)-triol; cholest-5-ene-3beta,7alpha,25-triol; cholest-5-ene-3beta,7alpha,27-triol; 6-[(1S,2R)-1,2-dihydroxy-3-triphosphooxypropyl]-7,8-dihydropterin; dTMP; dTTP; isomaltose; 3-keto-beta-D-galactose; lactose-6-phosphate; gamma-glutamyl-beta-cyanoalanine; gamma-glutamyl-3-aminopropiononitrile; prostaglandin H2; prostaglandin I2; dTDP; L-3-cyanoalanine; antichymotrypsin; antitrypsin; fibrinogen; haptoglobin; plasminogen; prothrombin; MAM00186s; prostaglandin B1; prostaglandin C1; prostaglandin C2; prostaglandin G2; malonyl-CoA; eicosanoyl-CoA; CoA; 3-oxodocosanoyl-CoA; spermine monoaldehyde; spermidine monoaldehyde 2; spermidine dialdehyde; spermidine monoaldehyde 1; maltopentaose; beta-casomorphin; beta-casomorphin (1-6); neocasomorphin; neocasomorphin (1-5); apelin-13; apelin-(1-12); maltoheptaose; maltononaose; kinetensin; kinetensin 1-7; kinetensin 1-8; neuromedin N; neuromedin N(1-4); kinetensin 1-3; kinetensin 4-8; N-acetyl-seryl-aspartyl-lysyl-proline; N-acetyl-seryl-aspartate; lysyl-proline; hypochlorite; UDP-galactose; D-galactosyl-N-acylsphingosine; alloxan; alpha-CEHC-glucuronide; 3-carboxy-alpha-chromanol; Malonyl Carnitine; Lauroyl Carnitine; Tetradecadienoyl Carnitine; D-alanyl-D-alanine; Beta-Glucans; Beta Glucan-Glycocholate Complex; Beta Glucan-Taurocholic Acid Complex; Beta Glucan-Taurodeoxycholic Acid Complex; Glycyl-Glycine; Gums; Guar Gum-Deoxyxholic Acid Complex; Guar Gum-Glycocholate Complex; Guar Gum-Taurocholic Acid Complex; Leucyl-Glycine; Pectin; Pectin-Deoxycholic Acid Complex; Pectin-Glycocholate Complex; Pectin-Taurocholic Acid Complex; Psyllium; Psillium-Glycocholic Acid Complex; Psyllium-Taurocholic Acid Complex; Psyllium-Taurodeoxycholic Acid Complex; S-Sulfo-L-Cysteine; cysteamine; dephospho-CoA; hypotaurine; phosphopantetheine; pantetheine; AICAR; N-carbamoyl-L-aspartate; 3-ureidopropionate; dCMP; xanthosine-5-phosphate; orotidine-5-phosphate; 3-Methyl-Thio-Propionate; 21-hydroxypregnenolone; 2-oxoadipate; 3-ureidoisobutyrate; Acetyl-L-Lysine; Acetyl-Threonine; 2-Hydroxyadipic Acid; 19-Hydroxyandrost-4-Ene-3,17-Dione; biliverdin; N-acetylmethionine; lipoxin B4; N-acetyl-L-alanine; N-acetyl-L-asparagine; 5,12,20-TriHETE; (9E)-octadecenoylcarnitine; N-formimino-L-glutamate; homocarnosine; 20-COOH-LTB4; 20-OH-LTB4; inositol-1-phosphate; N-acetyl-L-aspartate; N-(omega)-hydroxyarginine; saccharopine; Cia-5,8, Tetradecadienoic Acid; threonate; 10-HETE; 1-Vaccenoyl-Cholesterol, Cholesterol-Ester (18:1, Delta 11); 1-Linoleoyl-Cholesterol, Cholesterol-Ester (18:2, Delta 9, 12); 1-Gamma-Linolenoyl-Cholesterol, Cholesterol-Ester (18:3, Delta 6, 9, 12); Cholesteryl Arachidonate, Cholesterol-Ester (20:4, Delta 5,8,11,14); 1-Timnodnoyl-Cholesterol, Cholesterol-Ester (20:5, Delta 5,8,11,14,17); Cholesteryl Docosahexanoate, Cholesterol-Ester (22:6, Delta 4,7,10,13,16,19); Acetyl Isoleucine (Chemspider Id: 9964364); N-Acetylleucine; Acetylhomoserine; Phenylacetylglycine_phacgly; N-acetyl-L-glutamate; Glycerol 2-Phosphate; L-cysteate; OAA; Phenyllactate; (9E)-tetradecenoic acid; P-Cresol; P-Cresol Sulfate; Alanyl-Arginyl-Cysteine; Alanyl-Arginyl-Glycine.

Boundary reactions, extracellular, closed by default: Alanyl-Asparaginyl-Leucine; Alanyl-Glycyl-Lysine; Alanyl-Histidyl-Alanine; Alanyl-Lysine-Threonine; Arginyl-Alanyl-Alanine; Arginyl-Alanine-Phenylalanine; Arginyl-Alanyl-Threonine; Arginyl-Arginine; Arginyl-Arginyl-Lysine; Arginyl-Arginyl-Metheonine; Arginyl-Cystinyl-Glycine; Arginyl-Cystinyl-Serine; Arginyl-Glutamyl-Glutamate; Arginyl-Glutamyl-Proline; Arginyl-Glycyl-Glycine; Arginyl-Histidyl-Threonine; Arginyl-Leucyl-Phenylalanine; Arginyl-Lysyl-Aspartate; Arginyl-Phenylalanine-Arginine; Arginyl-Prolyl-Methionine; Arginyl-Prolyl-Threonine; Arginyl-Seryl-Serine; Argtyrval; Arginyl-Valyl-Cysteine; Arginyl-Valyl-Tryptophan; Asparaginyl-Asparaginyl-Arginine; Asparaginyl-Cysteinyl-Cysteine; Asparaginyl-Methionyl-Proline; Asparaginyl-Phenylalanyl-Aspartate; Asparaginyl-Phenylalanyl-Cysteine; Asparaginyl-Tyrosyl-Glycine; Asparaginyl-Tyrosyl-Phenylalanine; Asparaginyl-Tyrosyl-Threonine; Asparaginyl-Alanyl-Arginine; Aspartyl-Asparaginyl-Glutamate; Aspartyl-Glutamate; Aspartyl-Glutamyl-Proline; Aspartyl-Glutamyl-Tryptophan; Aspartyl-Histidyl-Cysteine; Aspartyl-Histidyl-Proline; Aspartyl-Lysyl-Glutamate; Aspartyl-Lysyl-Histidine; Aspartyl-Methionyl-Aspartate; Aspartyl-Prolyl-Lysine; Aspartyl-Valyl-Asparagine; Cystyl-Asparaginyl-Methionine; Cystyl-Aspartyl-Phenylalanine; Cystyl-Cysteine; Cystyl-Glutaminyl-Methionine; Cystyl-Glutamyl-Histidine; Cystyl-Glutamyl-Tryptophan; Cystyl-Leucyl-Threonine; Cystyl-Seryl-Methionine; Cystyl-Tyrosyl-Asparagine; Glutaminyl-Asparaginyl-Glutamine; Glutaminyl-Histidyl-Histidine; Glutaminyl-Histidyl-Lysine; Glutaminyl-Lysyl-Lysine; Glutaminyl-Lysyl-Tryptophan; Glutaminyl-Prolyl-Glutamate; Glutaminyl-Tryptophanyl-Glutamate; Glutaminyl-Tyrosyl-Leucine; Glutaminyl-Arginyl-Leucine; Glutaminyl-Asparaginyl-Leucine; Glutamyl-Glutamate; Glutamyl-Isoleucyl-Lysine; Glutamyl-Leucine; Glutamyl-Methionine; Glutamyl-Methioninyl-Histidine; Glutamyl-Threonine; Glutamyl-Threonyl-Lysine; Glutamyl-Tryptophanyl-Alanine; Glycyl-Histidyl-Asparagine; Glycyl-Histidyl-Lysine; Glycyl-Lysyl-Cysteine; Glycyl-Lysyl-Phenylalanine; Glycyl-Tyrosyl-Lysine; Glycyl-Valyl-Histidine; Histidyl-Arginyl-Cysteine; Histidyl-Arginyl-Serine; Histidyl-Aspartate; Histidyl-Cystyl-Cysteine; Histidyl-Glutaminyl-Alanine; Histidyl-Glutamate; Histidyl-Glutamyl-Glutamine; Histidyl-Lysyl-Lysine; Histidyl-Histidyl-Lysine; Histidyl-Lysyl-Alanine; Histidyl-Lysyl-Glutamate; Histidyl-Lysyl-Isoleucine; Histidyl-Lysyl-Threonine; Histidyl-Lysyl-Valine; Histidyl-Methionine; Histidyl-Methionyl-Glutamine; Histidyl-Phenylalanyl-Arginine; Histidyl-Prolyl-Lysine; Histidyl-Tryptophanyl-Histidine; Isoleucyl-Arginyl-Isoleucine; Isoleucyl-Asparaginyl-Histidine; Isolecyl-Aspartate; Isolecyl-Glutaminyl-Glutamate; Isolecyl-Glycyl-Arginine; Isolecyl-Prolyl-Lysine; Isolecyl-Seryl-Arginine; Isolecyl-Tryptophanyl-Tyrosine; Leucyl-Alanyl-Arginine; Leucyl-Asparaginyl-Aspartate; Leucyl-Aspartyl-Lysine; Leucyl-Leucyl-Tryptophan; Leucyl-Proline; Leucyl-Prolyl-Arginine; Leucyl-Seryl-Tryptophan; Leucyl-Tryptophan; Leucyl-Tryptophanyl-Arginine; Leucyl-Tyrosyl-Tyrosine; Leucyl-Valine; Lysyl-Arginyl-Leucine; Lysyl-Cysteinyl-Histidine; Lysyl-Glutaminyl-Phenylalanine; Lysyl-Glutamyl-Glutamate; Lysyl-Lysyl-Lysine; Lysyl-Phenylalanyl-Isoleucine; Lysyl-Tryptophanyl-Arginine; Lysyl-Tyrosyl-Isoleucine; Lysyl-Valyl-Phenylalanine; Lysyl-Valyl-Tryptophan; Methionyl-Arginyl-Leucine; Methionyl-Asparaginyl-Tyrosine; Methionyl-Glutaminyl-Tyrosine; Methionyl-Glycyl-Arginine; Methionyl-Histidyl-Lysine; Methionyl-Methionyl-Isoleucine; Methionyl-Phenylalanyl-Arginine; Methionyl-Tryptophanyl-Phenylalanine; Phenylalanyl-Asparaginyl-Methionine; Phenylalanyl-Aspartate; Phenylalanyl-Glutaminyl-Phenylalanine; Phenylalanyl-Leucine; Phenylalanyl-Leucyl-Aspartate; Phenylalanyl-Leucyl-Histidine; Phenylalanyl-Lysyl-Alanine; Phenylalanyl-Lysyl-Proline; Phenylalanyl-Phenylalanine; Phenylalanyl-Phenylalaninyl-Asparagine; Phenylalanyl-Phenylalaninyl-Threonine; Phenylalanyl-Prolyl-Arginine; Phenylalanyl-Seryl-Tryptophan; Phenylalanyl-Threonyl-Lysine; Phenylalanyl-Tryptophanyl-Leucine; Phenylalanyl-Tyrosine.

Boundary reactions, extracellular, closed by default: Phenylalanyl-Tyrosinyl-Glutamine; Phenylalanyl-Tyrosinyl-Lysine; Prolyl-Arginyl-Aspartate; Prolyl-Arginyl-Cysteine; Prolyl-Asparaginyl-Cysteine; Prolyl-Cysteine; Prolyl-Glutaminyl-Proline; Prolyl-Glutamatsyl-Lysine; Prolyl-Histidine; Prolyl-Histidyl-Tyrosine; Prolyl-Leucyl-Arginine; Prolyl-Lysyl-Proline; Prolyl-Phenylalanine; Prolyl-Prolyl-Arginine; Prolyl-Prolyl-Proline; Prolyl-Tryptophanyl-Lysine; Prolyl-Tryptophanyl-Threonine; Prolyl-Valyl-Glutamine; Seryl-Arginyl-Alanine; Seryl-Arginyl-Tryptophan; Seryl-Cysteinyl-Arginine; Seryl-Glycyl-Glutamate; Seryl-Lysyl-Histidine; Seryl-Phenylalanyl-Lysine; Seryl-Tryptophanyl-Histidine; Threonyl-Arginyl-Tyrosine; Threonyl-Asparaginyl-Tyrosine; Threonyl-Glutaminyl-Glutamate; Threonyl-Glutaminyl-Tyrosine; Threonyl-Histidinyl-Histidine; Threonyl-Isoleucyl-Arginine; Threonyl-Methionyl-Arginine; Threonyl-Phenylalanyl-Arginine; Threonyl-Seryl-Arginine; Threonyl-Threonyl-Arginine; Threonyl-Tyrosyl-Methionine; Tryptophanyl-Alanyl-Proline; Tryptophanyl-Arginyl-Alanine; Tryptophanyl-Aspartyl-Aspartate; Tryptophanyl-Glutaminyl-Glutamine; Tryptophanyl-Glutamyl-Glycine; Tryptophanyl-Glutamyl-Leucine; Tryptophanyl-Glutamyl-Proline; Tryptophanyl-Glutamyl-Tyrosine; Tryptophanyl-Glycyl-Leucine; Tryptophanyl-Glycyl-Phenylalanine; Tryptophanyl-Glycyl-Valine; Tryptophanyl-Histidyl-Methionine; Tryptophanyl-Isoleucyl-Lysine; Tryptophanyl-Isoleucyl-Tryptophan; Tryptophanyl-Leucyl-Valine; Tryptophanyl-Lysine; Tryptophanyl-Methionyl-Arginine; Tryptophanyl-Methionyl-Valine; Tryptophanyl-Phenylalanine; Tryptophanyl-Prolyl-Glycine; Tryptophanyl-Prolyl-Leucine; Tryptophanyl-Prolyl-Valine; Tryptophanyl-Seryl-Tyrosine; Tryptophanyl-Threonyl-Glutamate; Tryptophanyl-Threonyl-Isoleucine; Tryptophanyl-Threonyl-Tyrosine; Tryptophanyl-Tyrosyl-Glutamine; Tryptophanyl-Tyrosyl-Tyrosine; Tryptophanyl-Valyl-Aspartate; Tyrosyl-Alanine; Tyrosyl-Alaninyl-Phenylalanine; Tyrosyl-Arginyl-Glutamate; Tyrosyl-Arginyl-Serine; Tyrosyl-Aspartyl-Arginine; Tyrosyl-Cysteinyl-Glycine; Tyrosyl-Cysteinyl-Threonine; Tyrosyl-Glutamate; Tyrosyl-Leucyl-Arginine; Tyrosyl-Phenylalanyl-Tyrosine; Tyrosyl-Threonine; Tyrosyl-Tryptophanyl-Phenylalanine; Tyrosyl-Tyrosine; Tyrosyl-Valyl-Methionine; Valyl-Arginyl-Glycine; Valyl-Histidyl-Asparagine; Valyl-Leucyl-Phenylalanine; Valyl-Lysyl-Tyrosine; Valyl-Phenylalanyl-Arginine; Valyl-Prolyl-Tryptophan; Valyl-Seryl-Arginine; Valyl-Tryptophanyl-Phenylalanine; Valyl-Tryptophanyl-Valine; Valyl-Valine; Tryptophanyl-Glycyl-Aspartate; Hexanoate (N-C6:0); core 4; glcnac-alpha-1,4-core 1; de-Fuc form of PA6 (wo peptide linkage); cis-aconitate; O-methylhippurate; glycogenin G4G4; 5beta-cholestane-3alpha,7alpha,26-triol; 7alpha-hydroxycholest-4-en-3-one; 7alpha,12alpha-dihydroxycholest-4-en-3-one; Glycyl-Phenylalanine; D-glucarate; maltohexaose; 2-methylbutyrylglycine; 3-methylcrotonoylglycine; N-Acetyl-Tyrosine; Vanil-Lactate; N-Acetylvanilalanine; 2-Hydroxy-3-Methyl-Valerate; 2-Methyl-3-Hydroxy-Butyrate; 3-Methyl-Glutaconate; 3-Methyl-Glutarate; Propionyl-Glycine; Mevalonate-Lactone; Tiglyl Glycine; Glutaconate; 3-Hydroxyisovaleric Acid; 3-Hydroxy-Adipate; 3-Hydroxy-Sebacic Acid; 3-Hydoxy-Suberic Acid; 5-Hydroxyhexanoic Acid; 7-Hydroxy-Octanoate; Ethylmalonic Acid; Hexanoyl-Glycine; Methyl-Succinate; Suberyl-Glycine; Trans,Cis,Cis-2,11,14-Eicosatrienoic Acid; isobutyrylglycine; succinate semialdehyde; cholesterol-ester-palm; 15-deoxy-prostaglandin J2; tryptamine; N-methylsalsolinol; S-adenosylmethioninamine; apoB100; apoC1; apoC2; apoC3; Dopamine-4-O-Glucuronide; Dopamine-3-O-Glucuronide; 4-S-Glutathionyl-5,6-Dihydroxyindoline; 5-S-Cysteinyldopamine; 5-S-glutathionyl-dopamine; 6,7-dihydroxy-1,2,3,4-tetrahydroisoquinoline; 1,2-dehydrosalsolinol; CMP-N-acetylneuraminate; GD2; GD1a; 5-S-glutathionyl-L-dopa; 5-S-Cysteinylglycine Dopa.

Boundary reactions, extracellular, closed by default: 5-S-cysteinyldopa; Ganglioside Gm1; GM1b; GD1b; GT1b; 3-Dehydrochenodeoxychollyc acid; 7oxo-3alpha-hydroxy-5beta-cholan-24-oic acid; 3-Dehydrocholic acid; 3oxo-7alpha,12alpha-Dihydroxy-5beta-cholan-24-oic acid; 3-dehydro-Deoxycholate; 3-dehydro-Lithocholate; Cholic acid-24glucuronide, CA-24G; Cholic acid 3-sulfate; Chenodeoxycholic acid-24glucuronide, CDCA-24G; Chenodeoxycholic acid-3glucuronide, CDCA-3G; Deoxycholic acid-24glucuronide, CDA-24G; Deoxycholic acid-3glucuronide, CDA-3G; Deoxycholic acid 3-sulfate; Glycocholic acid 3-sulfate; Glycochenodeoxycholic acid 3-sulfate; Glycodeoxycholic acid 3-sulfate; Glycoursodeoxycholic acid 3-sulfate; Hyocholic acid-24glucuronide, HCA-24G; Hyocholic acid-6glucuronide, HCA-6G; Hyodeoxycholic acid-24glucuronide, HDCA-24G; Hyodeoxycholic acid-6glucuronide, HDCA-6G; Hyocholic acid; gamma-Muricholate; Lithocholic acid-24glucuronide, CDCA-24G; Lithocholic acid-3glucuronide, CDCA-3G; Lithocholic acid 3-sulfate; Taurocholic acid 3-sulfate; Taurochenodeoxycholic acid 3-sulfate; Taurodeoxycholic acid 3-sulfate; Taurohyocholic acid; N-(3alpha,6alpha,7alpha-Trihydroxy-5beta-cholan-24-oyl)taurine; Tauroursodeoxycholic acid 3-sulfate; 12-HT or M-VI, 12-hydroxy tacrolimus; 13,31-O-Didesmethyl-tacrolimus; 13-O-desmethyl tacrolimus, 13-DMT or M-I; 1,4-Dihydroxy-midazolam; 13,15-O-didesmethyl tacrolimus; 15,31-O-Didesmethyl-tacrolimus; 15-DMT or M-III, 15-O-desmethyl tacrolimus; 1-hydroxy S-ibuprofen; 1-hydroxy S-ibuprofen-glucuronide; 1'-OH-midazolam-glucuronide; 1'-OH-midazolam; 2-hydroxy-atorvastatin-acid / ortho-hydroxy-atorvastatin acid; 2-hydroxy-atorvastatin-acyl-glucuronide; 2-hydroxy-atorvastatin-lactone / ortho-hydroxy-atorvastatin lactone; 2-hydroxy-atorvastatin-lactone-glucuronide; 2-hydroxy-R-ibuprofen; 2-hydroxy-S-ibuprofen; 2-hydroxy S-ibuprofen-glucuronide; 31-DMT or M-II, 31-O-desmethyl tacrolimus; 3'-alpha,5'beta-dihydroxy-pravastatin / 3'-alpha5'beta6'beta-trihydroxy pravastatin; 3',5'-dihydrodiol-simvastatin-lactone form; 3-hydroxy R-ibuprofen; 3-hydroxy S-ibuprofen; 3-hydroxy S-ibuprofen-glucuronide; 3''-hydroxy-lovastatin acid form; 3'-hydroxy-simvastatin-acid form; 3-alpha-iso-pravastatin; 3-hydroxy-acetaminophen; 4-beta-OH-gliclazide; 4-hydroxy-atorvastatin-acid / para-hydroxy-atorvastatin acid; 4-hydroxy-atorvastatin-lactone / para-hydroxy-atorvastatin lactone; 4-OH-midazolam-glucuronide; 4-OH-midazolam; 3-keto-5,6,-dihydroxy-pravastatin; 5,6-epoxy-3-alpha-iso-pravastatin; 5-hydroxy-fluvastatin; 5-hydroxy-fluvastatin-glucuronide; 6-alpha-OH-gliclazide; 6-beta-OH-gliclazide; 6-beta-OH-gliclazide-glucuronide; 6'-beta-carboxy-simvastatin-acid form; 6-epipravastatin; 6'-beta-hydroxy-methyl-simvastatin-acid form; 6'-beta-hydroxy simvastatin acid; 6-hydroxy-fluvastatin; 6-hydroxy-fluvastatin-glucuronide; 7-alpha-OH-gliclazide; 7-beta-OH-gliclazide; 7-beta-OH-gliclazide-glucuronide; 7-hydroxy-3-alpha-iso-pravastatin; acetaminophen/paracetamol; Acetaminophen glucuronide; acetaminophen-glutathione-conjugate; AM19 (cyclosporine); AM1A4N (cyclosporine); AM1Ac (cyclosporine); AM1A (cyclosporine); AM1AL (cyclosporine); AM1c4N9 (cyclosporine); AM1c9 (cyclosporine); AM1c (cyclosporine); AM1c-glucuronide (cyclosporine); AM1 (cyclosporine); AM4N9 (cyclosporine); AM4N (cyclosporine); AM9 (cyclosporine); atorvastatin-acid; atorvastatin-lactone; R-carboxy ibuprofen; S-carboxy ibuprofen; S-carboxy ibuprofen glucuronide; carboxy-gliclazide; cerivastatin; cerivastatin-M1; cerivastatin-M23; cerivastatin-M24; cyclosporine; cyclosporine-sulphate; cysteine-conjugate-acetaminophen; deoxy-fluvastatin-dinor; N-desisopropyl-fluvastatin; dehydro-gliclazide; 31-O-Desmethyl,19-Hydroxy,37, 39-Epoxy-tacrolimus; fluvastatin; des-isopropyl-dihydro-fluvastatin-tetranor; des-isopropyl-dihydro-fluvastatin-tetranor-glucuronide; glucuronide-conjugate of 3-methoxy-acetaminophen; Gliclazide; glucuronide-thiomethyl-acetaminophen conjugate; ibuprofen-R; ibuprofen-S; ibuprofen acyl glucuronide; Losartan-E3174/ losartan-M6; Losartan; Losartan-N1-glucuronide; Losartan-M1; Losartan-M2; Losartan-M4 (glucuronide derivative); Losartan-M5; Losartan-N2-glucuronide / Losartan-M7; Midazolam; Midazolam-glucuronide; acetaminophen-mercapturate-conjugate/N-acetyl-cysteine-acetaminophen; Methyl-hydroxy-gliclazide; N-desmethyl-rosuvastatin; acid metabolite of nifedipine; lactone form of nifedipine; Nitropyridine metabolite of nifedipine; hydroxy metabolite of nifedipine; oxypurinol-1-riboside; oxypurinol-7-riboside; des-isoproylpropionic-acid-fluvastatin; pitavastatin; pitavastatin-lactone; pitavastatin-M3; pravastatin glucuronide; rosuvastatin.

Boundary reactions, extracellular, closed by default: rosuvastatin-5S-lactone; sulphate-conjugate-3-methoxy-acetaminophen; simvastatin lactone form; simvastatin dihydroxy acid form; sulphate-conjugate of thiomethyl-acetaminophen; sulphate-conjugate-acetaminophen; Tacrolimus; taurine conjugate of S-ibuprofen; threo-isomer of fluvastain; trans-lactone-fluvastatin; Torasemide; Torasemide-M1; Torasemide-M3; Torasemide-M5; triol metabolite of pravastatin; thiomethyl-sulphoxide-acetaminophen-glucuronide; thiomethyl-sulphoxide-acetaminophen-sulphate; 1-alpha,25-dihydroxyvitamin D2; 1,2-diacylglycerol-chylomicron pool; fatty acid-chylomicron pool; 1-acylglycerol-chylomicron pool; 1,2-diacylglycerol-VLDL pool; fatty acid-VLDL pool; 1-acylglycerol-VLDL pool; fatty acid-uptake pool; (13Z)-octadecenoic acid; (13Z,16Z)-docosadienoic acid; (7Z)-octadecenoic acid; (7Z)-tetradecenoic acid; 10,13,16-docosatriynoic acid; 12,15,18,21-tetracosatetraenoic acid; 7-palmitoleic acid; 8,11-eicosadienoic acid; 9-heptadecylenic acid; bile-PC pool; carbonate; 20-hydroxy-arachidonate; steroids; xenobiotics; 1,2-diacylglycerol-LD-PC pool; N-formyl-L-glutamate; dehydrocholic acid; omega-muricholic acid; taurohyocholic acid; glycohyocholic acid; glycohyodeoxycholic acid; glycodehydrocholic acid; hyocholic acid; tauro-omega-muricholic acid; taurodehydrocholic acid; tauro-hyodeoxycholic acid.

Boundary reactions, extracellular, both ways: TAG-extraction; propanoate; butyrate; valeric acid; hexanoic acid; octanoic acid; decanoic acid; glucose; linoleate; linolenate; phytanic acid; histidine; isoleucine; leucine; lysine; methionine; phenylalanine; threonine; tryptophan; valine; H2O; O2; LDL remnant; CO2; alanine; asparagine; glutamine; tyrosine; cysteine; arginine; glycine; proline; serine; aspartate; glutamate; Pi; NH3; sulfate; urate; Fe2+; HCO3-; H+; choline; ethanolamine; glycerol; acetate; ornithine; sulfite; methylimidazoleacetic acid; 4-aminobutyrate; dopamine; noradrenaline; 5-hydroxy-L-tryptophan; adrenaline; Fe3+; D-aspartate; D-alanine; ethanol; 5-formyl-THF; lactose; H2S; 1-methylnicotinamide; heme; biotin; keratan sulfate I; keratan sulfate II (core 2-linked); keratan sulfate II (core 4-linked); chondroitin sulfate A (GalNAc4S-GlcA) proteoglycan; chondroitin sulfate B - dermatan sulfate (IdoA2S-GalNAc4S) proteoglycan; chondroitin sulfate C (GalNAc6S-GlcA) proteoglycan; chondroitin sulfate D (GlcNAc6S-GlcA2S) proteoglycan; chondroitin sulfate E (GalNAc4,6diS-GlcA) proteoglycan; hyaluronate; de-Fuc form of PA6; PA6; sialyl-Tn antigen; disialyl-T antigen; estradiol-17beta 3-glucuronide; sarcosine; acetoacetate; pyruvate; (R)-3-hydroxybutanoate; L-lactate; D-lactate; mannose; xylitol; fructose; galactose; nicotinate; riboflavin; pyridoxine; pantothenate; folate; retinol; iodide; nitrite; chloride; alpha-tocopherol; alpha-tocotrienol; gamma-tocopherol; ITP; dITP; ascorbate; thiamin; hydrogen-cyanide; homoserine; leukotriene F4; oxalate; lipoic acid; glucosamine; selenate; 2-acetyl-1-alkyl-sn-glycero-3-phosphocholine; citrulline; D-xylose; glycophosphatidylinositol-(GPI)-anchored-protein-precursor; 13-cis-retinoyl-glucuronide; 24R,25-dihyoxyvitamin D2; 25-hydroxyvitamin D2; calcidiol; 2-hydroxybutyrate; 2-methylcitrate; 3,4-dihydroxyphenylethyleneglycol; L-dopa; cGMP; L-3-amino-isobutanoate; D-3-amino-isobutanoate; 4-hydroxy-debrisoquine; 4-hydroxyphenylacetate; isocaproic-aldehyde; 4-pyridoxate; 5-alpha-dihydrotestosterone; pentaglutamyl-folate(DHF); 5-hydroxy-omeprazole; 5-methyl-THF; hexaglutamyl-folate(DHF); heptaglutamyl-folate(DHF); L-arabitol; acetaldehyde; acetone; 3,8-LD1; disialylgalactosylgloboside; adenine; adenosine; ADP; ADP-ribose-2-phosphate; etiocholan-3alpha-ol-17-one 3-glucuronide; AKG; beta-alanine; aldosterone; AMP.

Boundary reactions, extracellular, both ways: androsterone; androsterone-glucuronide; antipyrine; 20alpha-hydroxy-4-pregnen-3-one; aquacob(III)alamin; L-arabinose; bilirubin-bisglucuronoside; bilirubin; cAMP; beta-carotene; (-)-trans-carveol; cys-gly; cholate; glycocholate; taurocholate; glycochenodeoxycholate; taurochenodeoxycholate; cholesterol; citrate; CO; creatine; cytosine; L-carnitine; cortisol; corticosterone; cytidine; deoxycytidine; deoxyadenosine; debrisoquin; deoxyguanosine; dehydroascorbic acid; dehydroepiandrosterone sulfate; dihydrofolate; edaravone; dopamine-3-O-sulfate; deoxyribose; deoxyuridine; estradiol-17beta; estrone 3-sulfate; formate; fucfucfucgalacglc13galacglcgal14acglcgalgluside heparan sulfate; globoside; GD1beta; GDP; betaine; glycerate; GMP; GQ1balpha; guanosine; GT1a; GSSG; GSH; GTP; H2O2; hypoxanthine; IMP; inositol; inosine; cystine; leukotriene A4; leukotriene B4; leukotriene C4; LTD4; leukotriene E4; limonene; maltose; methanol; L-metanephrine; methylglyoxal; NAD+; NADP+; nicotinamide; NO; norepinephrine sulfate; O2-; 9-O-acetylated-GD3; 9-O-acetylated-GT3; omeprazole; phenylacetylglutamine; progesterone; prostaglandin D2; prostaglandin E1; prostaglandin E2; prostaglandin F2alpha; pyridoxamine; pyridoxal; ribitol; retinoate; retinoyl-glucuronide; ribose; (S)-3-sulfolactate; sphinganine-1-phosphate; sphingosine-1-phosphate; serotonin; succinate; sucrose; taurine; thiocyanate; THF; thymidine; thyroxine; triiodothyronine; testosterone; thiosulfate; thromboxane A2; UDP; UMP; uracil; urea; uridine; vitamin D2; vitamin D3; galactosylglycerol; XTP; estriol; etiocholanolone; D-ornithine; D-arginine; ADP-glucose; ADP-mannose; D-ribulose; creatinine; glucose-1,6-bisphosphate; L-iduronic acid; agmatine; D-glucitol; G00022; G00032; orotate; pyridoxal-phosphate; xanthurenate; homovanillate; V3(NeuAc)2-Gb5Cer; n5m2masn; coproporphyrin I; coproporphyrin III; gpi_sig; 3-deoxy-D-glycero-D-galacto-2-nonulosonic acid; m3gacpail_prot heparan sulfate; spermine; dolichol; glycogen; adrenic acid; eicosanoate; arachidonate; ATP; DPA; DHA; 1,2-diacylglycerol-LD-TAG pool; dihomo-gamma-linolenate.

Boundary reactions, extracellular, both ways: omega-3-arachidonic acid; elaidate; (S)-Glycerate; palmitate; palmitolate; cerotic acid; histamine; margaric acid; lignocerate; gamma-linolenate; 2-lysolecithin pool; 1-acylglycerol-3P pool; nervonic acid; stearate; oleate; PC-LD pool; PG-CL pool; Phytanate; PS-LD pool; pentadecylic acid; retinyl-ester; stearidonic acid; TAG-VLDL pool; (9Z,12Z,15Z,18Z,21Z)-TPA; (9Z,12Z,15Z,18Z)-TTA; EPA; myristic acid; cis-vaccenic acid; cholesterol-ester pool; 4-aminobutanal; CTP; dGMP; dGTP; glycerone; DHAP; FAD; formaldehyde; glucose-1-phosphate; 3-ketolactose; uroporphyrinogen I; coproporphyrinogen I; GM2; GM1; PRPP; UDP-glucose; CDP; apoA1; chitobiose; Chenodeoxycholate; taurolithocholate; glycolithocholate; tauroursodeoxycholate; glycoursodeoxycholate; sulfochenodeoxycholate; lithocholate; ursodeoxycholate; sulfoglycolithocholate; sulfotaurolithocholate; reverse triiodthyronine; prostaglandin A1; prostaglandin A2; prostaglandin B2; prostaglandin E3; prostaglandin F1alpha; hypothiocyanite; Cyanosulfurous Acid Anion; Cyanate; 2,3-cyclic-UMP; 3-UMP; nitryl-chloride; gamma-CEHC-glucuronide; gamma-carboxyethyl-hydroxychroman; ceramide pool; hepoxilin A3; 3-Hydroxy Butyryl Carnitine; 3-Hydroxydodecanoylcarnitine; 3-Hydroxydecanoylcarnitine; 3-Hydroxyhexadecenoylcarnitine; 3-Hydroxyhexadecanoylcarnitine; 3-Hydroxy-Isovaleryl Carnitine; 3-Hydroxyoctadecadienoylcarnitine; 3-Hydroxyoctadecanoyl Carnitine; 3-Hydroxy-Tetradecanoyl Carnitine; 3-Hydroxy Tetradecenoyl-7-Carnitine; 3-Hydroxy Trans7,10-Hexadecadienoyl Carnitine; 3-Hydroxy Trans5,8Tetradecadienoyl Carnitine; Decanoyl Carnitine; Sebacoyl Carnitine; Dodecanedioyl Carnitine; Hexadecanedioic Acid Mono-L-Carnitine Ester; O-butanoylcarnitine; Succinyl Carnitine; Tiglyl Carnitine; Glutaryl Carnitine; Hexanoyl Carnitine; Adipoyl Carnitine; L-octanoylcarnitine; Suberyl Carnitine; cis-erucic acid; behenic acid; Docosanedioicacid; Isovaleryl Carnitine; trans-4-hydroxy-L-proline; carnosine; 3alpha,12alpha-dihydroxy-5beta-cholanate; Glycylsarcosine; Leucylleucine; taurodeoxycholate; FMN; ubiquinone; ubiquinol; 4-hydroxyphenylpyruvate; 3-methyl-2-oxobutyrate; 2-oxo-3-methylvalerate; 4-methyl-2-oxopentanoate; 5-methylthioadenosine; 5-oxoproline; SAH; anthranilate; 2-phospho-D-glycerate; 5-hydroxyindoleacetate; phosphocholine; L-cystathionine; dimethylglycine; ethanolamine-phosphate; sn-glycerol-3-PC; glyceraldehyde; guanidinoacetate; homocysteine; isocitrate; 4-hydroxy-2-quinolinecarboxylic acid; L-2-aminoadipate; kynurenine; PEP; quinolinate; xanthosine; 3-phospho-D-glycerate; 3-hydroxyanthranilate; UDP-glucuronate; 3-hydroxy-L-kynurenine; nicotinate ribonucleotide; sn-glycerol-3-phosphate; argininosuccinate; O-acetylcarnitine; O-propanoylcarnitine; (6Z,9Z)-octadecadienoylcarnitine; octadecenoylcarnitine(5); stearoylcarnitine; L-palmitoylcarnitine; palmitoleoyl-carnitine.

Boundary reactions, extracellular, both ways: 8,9-EET; 12(S)-HPETE; 15(S)-HPETE; 15-Keto-Prostaglandin F2A; 4-hydroxyphenyllactate; 3-hydroxyisobutyrate; hydracrylate; 3-(3-Hydroxy-Phenyl)Propionate Hydroxy Derivative Glucuronide; 3-Methylhistidine; 4-acetamidobutanoate; gamma-butyrobetaine; dihydrothymine; 5,6-Dihydrouracil; 5(S)-HPETE; provitamin D3; Acetyl-Glycine; N-acetylornithine; Adipic Acid; SAM; (S)-2-aminobutanoate; 13(S)-HPODE; 5(S)-HETE; prostaglandin J2; lipoxin A4; anandamide; 5,6-EET; 11,12-EET; 14,15-EET; 9(10)-EpOME; 12(13)-EpOME; 6-oxo-prostaglandin F1alpha; beta-hydroxy-beta-methylbutyrate; 3-O-methyldopa; 6-trans-LTB4; 15(S)-HETrE; 15-deoxy-PGD2; androsterone sulfate; 15(S)-HEPE; leukotriene B5; 14,15-DiHETE; cortisone; Dodecanedioic Acid; methylmalonate; Hexadecanediocacid; homogentisate; Homocitrulline; hexanoyl-CoA; linoleic-carnitine; L-pipecolate; (R)-mevalonate; L-hydroxylysine; Sebacicacid; Suberic Acid; N6,N6,N6-trimethyl-L-lysine; tetradecenoylcarnitine(5); thromboxane B2; urocanate; 3-(3-Hydroxy-Phenyl)Propionate; 3-methoxytyramine; 5-aminolevulinate; D-Arabitol; allantoin; cis-gondoic acid; lauric acid; glycolate; phenylacetate; 3-phosphoserine; hippurate; benzoate; normetanephrine; 16alpha-hydroxyestrone; retinal; maltotetraose; L-Prolinylglycine; dihydrobiopterin; tetrahydrobiopterin; SM pool; L-Homocystine; F1alpha; N-acetylgalactosamine; N-acetylneuraminate; creatine-phosphate; azelaic acid; 3alpha,7alpha-dihydroxy-5beta-cholestanate; 3alpha,7alpha,12alpha-trihydroxy-5beta-cholestanate; 7-Ketolithocholate; 2-oxobutyrate; D-gluconic acid; fumarate; Glycylleucine; Glycylproline; malate; PPi; indoleacetate; NH4+; galactitol; glucuronate; putrescine; spermidine; xanthine; 4-hydroxybenzoate; 3,4-dihydroxyphenylacetate; phenylpyruvate; tyramine; 2-hydroxyphenylacetate; lanosterol; vanillylmandelate; glyoxalate; isovalerylglycine; Succinylacetone; 2-Hydroxy-Isovalerate; 2-Methyl-3-Hydroxy-Valerate; 3-Hydroxy-3-Methyl-Glutarate; 3-Hydroxy-Glutarate; 4-Hydroxy-Butyrate; 7Z,10Z-Hexadecadienoic Acid; (Z,Z,Z)-7,10,13-Hexadecatrienoic Acid; Trans-Delta-2-Heptadecanoic Acid; 5,8,11,14,17-Eicosapentenoic Acid; N-acetyl-L-cysteine; 4-coumarate; 15(R)-HEPE; ecgonine-methyl ester; 12-hydroxy-arachidonate; 18-hydroxy-arachidonate; squalene; 5-guanidino-2-oxopentanoate; 4-androstene-3,17-dione; dehydroepiandrosterone; 16alpha-hydroxydehydroepiandrosterone; 5alpha-androstane-3,17-dione; 5alpha-androstane-3alpha,17beta-diol; estrone; 2-hydroxyestrone; 2-hydroxyestradiol-17beta; 2-methoxyestrone; 2-methoxyestradiol-17beta; 21-hydroxyallopregnanolone; 11-deoxycortisol; 11-deoxycorticosterone; pregnenolone; allopregnanolone; 17alpha-hydroxyprogesterone; 17alpha-hydroxypregnenolone; 5alpha-pregnane-3,20-dione; pregnenolone sulfate; 17alpha-hydroxypregnenolone sulfate; 24-hydroxycholesterol; 26-hydroxycholesterol; 25-hydroxycholesterol.

Boundary reactions, extracellular, both ways: desmosterol; cholesterol-sulfate; 3-iodo-L-tyrosine; 3,5-diiodo-L-tyrosine; 13-cis-retinoate; 9-cis-retinoate; 2,5-dihydroxybenzoate; 3,4-dihydroxymandelate; formyl-N-acetyl-5-methoxykynurenamine; peroxynitrite; (18R)-HEPE; 5(S)-HEPE; 5,15-DiHETE; 11-dehydro-thromboxane B2; 4-hydroxy-2-nonenal; homocysteine-thiolactone; gamma-glutamyl-cysteine; N8-acetylspermidine; 5-methoxytryptophol; melatonin; 6-hydroxymelatonin; picolinic acid; salsolinol; uroporphyrin I; N-methylhistamine; porphobilinogen; 1,3-diaminopropane; methylamine; propane-1,2-diol; L-xylulose; D-xylulose; malonic-dialdehyde; sphingosine; hexadecenoylcarnitine(9); imidazole-4-acetate; 5-hydroxytryptophol; 5,10-methylene-THF; protoporphyrin; aminoacetone; quinonoid dihydrobiopterin; sphinganine; selenomethionine; N1-acetylspermidine; calcitriol; pristanic acid; 12,13-hydroxyoctadec-9(z)-enoate; 9,10-hydroxyoctadec-12(Z)-enoate; fructose-1,6-bisphosphate; cocaine; 5-amino-2-oxopentanoic acid; apoE; Dopamine 4-O-Sulphate; GD3; glucosylceramide pool; GM3; 3,4-Dihydroxyphenylethanol; PI pool; 12(S)-HHT; Galactosyl Glucosyl Ceramide; GA1; NADH; Ursodeoxycholic acid 3-sulfate; 3'-S-hydroxy-pravastatin; 3'-S-hydroxy-pravastatin-tetranor; 6'-beta-hydroxy-lovastatin lactone form; 6'-exomethylene-lovastatin-acid form; 6'-exomethylene-lovastatin lactone form; allopurinol; desacyl dehydro-pravastatin; 3'-hydroxy-iso-delta-4',5'-hydroxy acid form of lovastatin; lovastatin lactone form; oxypurinol; pravastatin; 2-arachidonoylglycerol; TAG-chylomicron pool; (10Z)-heptadecenoic acid; (11Z,14Z)-eicosadienoic acid; (11Z,14Z,17Z)-eicosatrienoic acid; (13Z)-eicosenoic acid; 10,13,16,19-docosatetraenoic acid; 13,16,19-docosatrienoic acid; 9-eicosenoic acid; cis-cetoleic acid; henicosanoic acid; mead acid; nonadecylic acid; physeteric acid; tricosanoic acid; tridecylic acid; ximenic acid; retinyl palmitate; biomass; chenodiol; LacCer pool; arachidonate derivatives.